One subsystem of Azotobacter vinelandii CA (jmcamza/biotech-strains-gems), a genome-scale metabolic model of Azotobacter vinelandii CA: 12 reactions and 13 genes.
The model file names no subsystems; reactions are grouped by the subsystem or pathway that their identifiers have in BiGG, VMH, KEGG or MetaCyc, so a group may be only a fragment of its pathway.

1. Aspartate-semialdehyde dehydrogenase, EC 1.2.1.11
   L-Aspartate 4-semialdehyde + NADP+ + Phosphate <-> 4-Phospho-L-aspartate + H+ + NADPH  (cytosol)
   Genes: ACZ5DL_RS07615

2. Aspartate kinase, EC 2.7.2.4
   L-Aspartate + ATP <-> 4-Phospho-L-aspartate + ADP  (cytosol)
   Genes: ACZ5DL_RS07490

3. Dihydrodipicolinate synthase
   L-Aspartate 4-semialdehyde + Pyruvate -> 2,3-Dihydrodipicolinate + H+ + 2 H2O  (cytosol)
   Genes: dapA

4. Dihydrodipicolinate reductase (NADPH), EC 1.3.1.26
   2,3-Dihydrodipicolinate + H+ + NADPH -> NADP+ + 2,3,4,5-Tetrahydrodipicolinate  (cytosol)
   Genes: dapB

5. Tetrahydrodipicolinate succinylase, EC 2.3.1.117
   H2O + Succinyl-CoA + 2,3,4,5-Tetrahydrodipicolinate -> CoA + N-Succinyl-2-L-amino-6-oxoheptanedioate  (cytosol)
   Genes: dapD

6. Succinyldiaminopimelate transaminase, EC 2.6.1.17
   2-Oxoglutarate + N-Succinyl-LL-2,6-diaminoheptanedioate <-> L-Glutamate + N-Succinyl-2-L-amino-6-oxoheptanedioate  (cytosol)
   Genes: dapC

7. Homoserine kinase, EC 2.7.1.39
   ATP + L-Homoserine -> ADP + H+ + O-Phospho-L-homoserine  (cytosol)
   Genes: ACZ5DL_RS23290

8. Threonine synthase, EC 4.2.3.1
   H2O + O-Phospho-L-homoserine -> Phosphate + L-Threonine  (cytosol)
   Genes: thrC

9. Succinyl-diaminopimelate desuccinylase, EC 3.5.1.18
   H2O + N-Succinyl-LL-2,6-diaminoheptanedioate -> LL-2,6-Diaminoheptanedioate + Succinate  (cytosol)
   Genes: dapE

10. Diaminopimelate epimerase, EC 5.1.1.7
   LL-2,6-Diaminoheptanedioate <-> Meso-2,6-Diaminoheptanedioate  (cytosol)
   Genes: dapF

11. Diaminopimelate decarboxylase, EC 4.1.1.20
   Meso-2,6-Diaminoheptanedioate + H+ -> CO2 + L-Lysine  (cytosol)
   Genes: ACZ5DL_RS19290 or lysA

12. Lysine decarboxylase, EC 4.1.1.18
   H+ + L-Lysine -> 1,5-Diaminopentane + CO2  (cytosol)
   Genes: ACZ5DL_RS09830

Subsystem: Threonine and Lysine Metabolism